iSynCJ816_notyet (hongzhonglu/AlphaGEM): Nucleotide Salvage Pathway
Organism: an organism or community that the file does not name
38 reactions and 30 genes.
The model file names no subsystems; reactions are grouped by the subsystem or pathway that their identifiers have in BiGG, VMH, KEGG or MetaCyc, so a group may be only a fragment of its pathway.

reaction | equation | compartment | EC | gene rule | PMID
rhea_30655_c: Uridylate kinase (dUMP) | ATP C10H12N5O13P3 + DUMP C9H11N2O8P <-> ADP C10H12N5O10P2 + DUDP C9H11N2O11P2 | cytosol | 2.7.4.13, 2.7.4.4, 2.7.4.9 | tmk [SGL_RS12945] | -
rhea_28582_c: Nucleoside-diphosphate kinase (ATP:dUDP) | ATP C10H12N5O13P3 + DUDP C9H11N2O11P2 <-> ADP C10H12N5O10P2 + DUTP C9H11N2O14P3 | cytosol | 2.7.4.6 | SGL_RS12365 | -
rhea_27686_c: Nucleoside-diphosphate kinase (ATP:GDP) | ATP C10H12N5O13P3 + GDP C10H12N5O11P2 <-> ADP C10H12N5O10P2 + GTP C10H12N5O14P3 | cytosol | 2.7.4.6 | SGL_RS12365 | -
RNDR2: Ribonucleoside-diphosphate reductase (GDP) | GDP C10H12N5O11P2 + Reduced thioredoxin -> DGDP C10H12N5O10P2 + H2O + Oxidized thioredoxin | cytosol | 1.17.4.1 | SGL_RS18250 and SGL_RS10995 | -
rhea_27690_c: Nucleoside-diphosphate kinase (ATP:dGDP) | ATP C10H12N5O13P3 + DGDP C10H12N5O10P2 <-> ADP C10H12N5O10P2 + DGTP C10H12N5O13P3 | cytosol | 2.7.4.6 | SGL_RS12365 | -
rhea_15193_c: Nucleoside triphosphate tripolyhydrolase | DGTP C10H12N5O13P3 + H2O -> Deoxyguanosine + Inorganic triphosphate | cytosol | 3.1.5.1 | SGL_RS14375 | -
rhea_29391_c: Nucleoside triphosphate pyrophosphorylase (gtp) | GTP C10H12N5O14P3 + H2O -> GMP C10H12N5O8P + H+ + Diphosphate | cytosol | 3.6.1.8, 3.6.1.-, 3.6.1.9 | SGL_RS18250 and SGL_RS10995 | -
rhea_20780_c: Guanylate kinase (GMP:ATP) | ATP C10H12N5O13P3 + GMP C10H12N5O8P <-> ADP C10H12N5O10P2 + GDP C10H12N5O11P2 | cytosol | 2.7.4.8 | SGL_RS02240 | -
rhea_29375_c: 5'-nucleotidase (AMP) | AMP C10H12N5O7P + H2O -> Adenosine + Phosphate | cytosol | 3.1.3.5 | surE [SGL_RS18120] or surE [SGL_RS06530] | -
rhea_27642_c: Purine-nucleoside phosphorylase (Adenosine) | Adenosine + Phosphate <-> Adenine + Alpha-D-Ribose 1-phosphate | cytosol | 2.4.2.1 | - | -
rhea_16609_c: Adenine phosphoribosyltransferase | Adenine + 5-Phospho-alpha-D-ribose 1-diphosphate <-> AMP C10H12N5O7P + Diphosphate | cytosol | 2.4.2.8, 2.4.2.7 | apt [SGL_RS09235] | -
rhea_12973_c: Adenylate kinase | AMP C10H12N5O7P + ATP C10H12N5O13P3 <-> 2 ADP C10H12N5O10P2 | cytosol | 2.7.4.3 | SGL_RS02195 or SGL_RS05755 | -
rhea_23100_c: Deoxyadenylate kinase | ATP C10H12N5O13P3 + DAMP C10H12N5O6P <-> ADP C10H12N5O10P2 + DADP C10H12N5O9P2 | cytosol | 2.7.4.11, 2.7.4.13, 2.7.4.3 | SGL_RS02195 or SGL_RS05755 | -
rhea_27674_c: Nucleoside-diphosphate kinase (ATP:dADP) | ATP C10H12N5O13P3 + DADP C10H12N5O9P2 <-> ADP C10H12N5O10P2 + DATP C10H12N5O12P3 | cytosol | 2.7.4.6 | SGL_RS12365 | -
rhea_13017_c: Uracil phosphoribosyltransferase | 5-Phospho-alpha-D-ribose 1-diphosphate + Uracil -> Diphosphate + UMP C9H11N2O9P | cytosol | 2.4.2.9 | pyrR [SGL_RS14540] or upp [SGL_RS02850] | -
rhea_24400_c: UMP kinase | ATP C10H12N5O13P3 + UMP C9H11N2O9P <-> ADP C10H12N5O10P2 + UDP C9H11N2O12P2 | cytosol | 2.7.4.4, 2.7.4.22, 2.7.4.14 | SGL_RS12175 or SGL_RS10105 | -
rhea_25098_c: Nucleoside-diphosphate kinase (ATP:UDP) | ATP C10H12N5O13P3 + UDP C9H11N2O12P2 <-> ADP C10H12N5O10P2 + UTP C9H11N2O15P3 | cytosol | 2.7.4.6 | SGL_RS12365 | -
rhea_29395_c: Nucleoside triphosphate pyrophosphorylase (utp) | H2O + UTP C9H11N2O15P3 -> H+ + Diphosphate + UMP C9H11N2O9P | cytosol | 3.6.1.8, 3.6.1.9 | SGL_RS04290 | -
RNDR4: Ribonucleoside-diphosphate reductase (UDP) | Reduced thioredoxin + UDP C9H11N2O12P2 -> DUDP C9H11N2O11P2 + H2O + Oxidized thioredoxin | cytosol | 1.17.4.1 | SGL_RS04290 | -
rhea_56948_c: Pyruvate kinase(2) | H+ + Phosphoenolpyruvate + UDP C9H11N2O12P2 -> Pyruvate + UTP C9H11N2O15P3 | cytosol | 2.7.1.40 | SGL_RS15640 or pyk [SGL_RS07035] | -
rhea_15389_c: Adenylate cyclase | ATP C10H12N5O13P3 -> CAMP C10H11N5O6P + Diphosphate | cytosol | 4.6.1.1 | SGL_RS03900 or SGL_RS08610 or SGL_RS08340 | -
ADPRDP: ADPribose diphosphatase | ADPribose C15H21N5O14P2 + H2O -> AMP C10H12N5O7P + 2 H+ + Alpha-D-Ribose 5-phosphate | cytosol | 3.6.1.13 | SGL_RS02230 or SGL_RS05525 | -
rhea_19669_c: Nucleoside-triphosphatase (GTP) | GTP C10H12N5O14P3 + H2O -> GDP C10H12N5O11P2 + H+ + Phosphate | cytosol | 3.6.1.5, 3.6.5.5, 3.6.1.15, 3.6.5.3, 3.6.5.1, 3.6.5.2, 3.6.5.6, 3.6.5.4 | SGL_RS15140 and fusA [SGL_RS10930] and tuf [SGL_RS10925] and SGL_RS17200 and rdgB [SGL_RS12040] | -
AMPN: AMP nucleosidase | AMP C10H12N5O7P + H2O -> Adenine + Alpha-D-Ribose 5-phosphate | cytosol | 3.2.2.4 | - | -
rhea_29399_c: Nucleoside triphosphate pyrophosphorylase (itp) | H2O + ITP C10H11N4O14P3 -> H+ + IMP C10H11N4O8P + Diphosphate | cytosol | 3.6.1.8, 3.6.1.-, 3.6.1.9 | SGL_RS04290 | -
rhea_22860_c: Nicotinate-nucleotide adenylyltransferase | ATP C10H12N5O13P3 + H+ + Nicotinate D-ribonucleotide <-> Deamino-NAD+ + Diphosphate | cytosol | 2.7.7.18, 2.7.7.1 | SGL_RS05460 or SGL_RS16030 | -
rhea_13665_c: Guanylate cyclase | GTP C10H12N5O14P3 -> 3',5'-Cyclic GMP + Diphosphate | cytosol | 4.6.1.2, 4.6.1.1 | SGL_RS03900 or SGL_RS08610 or SGL_RS08340 | -
rhea_19129_c: Thymidine kinase (ATP:thymidine) | ATP C10H12N5O13P3 + Thymidine C10H14N2O5 -> ADP C10H12N5O10P2 + DTMP C10H13N2O8P + H+ | cytosol | 2.7.1.145, 2.7.1.21 | tmk [SGL_RS12945] | -
rhea_13517_c: DTMP kinase | ATP C10H12N5O13P3 + DTMP C10H13N2O8P <-> ADP C10H12N5O10P2 + DTDP C10H13N2O11P2 | cytosol | 2.7.4.13, 2.7.4.12, 2.7.4.9 | tmk [SGL_RS12945] | -
rhea_27682_c: Nucleoside-diphosphate kinase (ATP:dTDP) | ATP C10H12N5O13P3 + DTDP C10H13N2O11P2 <-> ADP C10H12N5O10P2 + DTTP C10H13N2O14P3 | cytosol | 2.7.4.6 | SGL_RS12365 | -
rhea_12104_c: Thymidylate synthase | DUMP C9H11N2O8P + 5,10-Methylenetetrahydrofolate -> 7,8-Dihydrofolate + DTMP C10H13N2O8P | cytosol | 2.1.1.45 | SGL_RS04435 | -
RNDR1: Ribonucleoside-diphosphate reductase (ADP) | ADP C10H12N5O10P2 + Reduced thioredoxin -> DADP C10H12N5O9P2 + H2O + Oxidized thioredoxin | cytosol | 1.17.4.1 | SGL_RS18250 and SGL_RS10995 | -
rhea_25237_c: Nucleoside-diphosphate kinase (ATP:CDP) | ATP C10H12N5O13P3 + CDP C9H12N3O11P2 <-> ADP C10H12N5O10P2 + CTP C9H12N3O14P3 | cytosol | 2.7.4.6 | SGL_RS12365 | -
rhea_27762_c: Nucleoside triphosphate pyrophosphorylase (ctp) | CTP C9H12N3O14P3 + H2O -> CMP C9H12N3O8P + H+ + Diphosphate | cytosol | 3.6.1.8, 3.6.1.9, 3.6.1.65 | SGL_RS04290 | -
rhea_29367_c: 5'-nucleotidase (CMP) | CMP C9H12N3O8P + H2O -> Cytidine + Phosphate | cytosol | 3.1.3.5, 3.1.3.91 | surE [SGL_RS18120] or surE [SGL_RS06530] | -
rhea_11600_c: Cytidylate kinase (CMP) | ATP C10H12N5O13P3 + CMP C9H12N3O8P <-> ADP C10H12N5O10P2 + CDP C9H12N3O11P2 | cytosol | 2.7.4.25, 2.7.4.14 | SGL_RS10105 | -
RNDR3: Ribonucleoside-diphosphate reductase (CDP) | CDP C9H12N3O11P2 + Reduced thioredoxin -> DCDP C9H12N3O10P2 + H2O + Oxidized thioredoxin | cytosol | 1.17.4.1 | SGL_RS18250 and SGL_RS10995 | -
rhea_27678_c: Nucleoside-diphosphate kinase (ATP:dCDP) | ATP C10H12N5O13P3 + DCDP C9H12N3O10P2 <-> ADP C10H12N5O10P2 + DCTP C9H12N3O13P3 | cytosol | 2.7.4.6 | SGL_RS12365 | -

Genes: SGL_RS12365, SGL_RS04290, tmk, apt, SGL_RS18250, SGL_RS10995, surE, SGL_RS02240, SGL_RS02195, SGL_RS05755, SGL_RS14375, pyrR, upp, SGL_RS03900, SGL_RS08610, SGL_RS08340, SGL_RS02230, SGL_RS05525, SGL_RS15140, fusA, tuf, SGL_RS17200, rdgB, SGL_RS05460, SGL_RS16030, SGL_RS10105, SGL_RS12175, SGL_RS15640, pyk, SGL_RS04435